One subsystem of Psychrobacter_sp_A36_bc80_testmultiplegenomes (TheMEMOLab/SalmonMicrobialGenomeAtlas_SMGA), a genome-scale metabolic model of an organism or community that the file does not name: 9 reactions and 11 genes.
The model file names no subsystems; reactions are grouped by the subsystem or pathway that their identifiers have in BiGG, VMH, KEGG or MetaCyc, so a group may be only a fragment of its pathway.

1. GTP 7 8 8 9 dihydrolase diphosphate forming, EC 3.5.4.25
   3 H2O + GTP => 3 H+ + Diphosphate + Formate + 2 5 Diamino 6 hydroxy 4 5 phosphoribosylamino pyrimidine  (cytosol)
   Genes: Psychrobacter_sp._A36_bc80__testmultiplegenomes.RAST.CDS.3446 or Psychrobacter_sp._A36_bc80__testmultiplegenomes.RAST.CDS.527 or Psychrobacter_sp._A36_bc80__testmultiplegenomes.RAST.CDS.528 or Psychrobacter_sp._A36_bc80__testmultiplegenomes.RAST.CDS.3445 or Psychrobacter_sp._A36_bc80__testmultiplegenomes.RAST.CDS.252

2. 2 5 Diamino 6 hydroxy 4 5 phosphoribosylamino pyrimidine 2 aminohydrolase, EC 3.5.4.26
   H2O + H+ + 2 5 Diamino 6 hydroxy 4 5 phosphoribosylamino pyrimidine => Ammonium + 5-Amino-6-(5'-phosphoribosylamino)uracil  (cytosol)
   Genes: Psychrobacter_sp._A36_bc80__testmultiplegenomes.RAST.CDS.701 or Psychrobacter_sp._A36_bc80__testmultiplegenomes.RAST.CDS.700

3. 5 amino 6 5 phosphoribitylaminouracil NADP plus 1 oxidoreductase, EC 1.1.1.193
   NADP+ + 5-Amino-6-(5'-phosphoribitylamino)uracil <=> H+ + NADPH + 5-Amino-6-(5'-phosphoribosylamino)uracil  (cytosol)
   Genes: Psychrobacter_sp._A36_bc80__testmultiplegenomes.RAST.CDS.701 or Psychrobacter_sp._A36_bc80__testmultiplegenomes.RAST.CDS.700

4. D ribulose 5 phosphate formate lyase L 3 4 dihydroxybutan 2 one 4 phosphate forming, EC 4.1.99.12
   D-Ribulose 5-phosphate => H+ + Formate + 3,4-dihydroxy-2-butanone 4-phosphate  (cytosol)
   Genes: Psychrobacter_sp._A36_bc80__testmultiplegenomes.RAST.CDS.3446 or Psychrobacter_sp._A36_bc80__testmultiplegenomes.RAST.CDS.527 or Psychrobacter_sp._A36_bc80__testmultiplegenomes.RAST.CDS.3445 or Psychrobacter_sp._A36_bc80__testmultiplegenomes.RAST.CDS.528

5. 5 amino 6 D ribitylaminouracil butanedionetransferase, EC 2.5.1.78
   4-(1-D-Ribitylamino)-5-aminouracil + 3,4-dihydroxy-2-butanone 4-phosphate => 2 H2O + H+ + Phosphate + 6,7-Dimethyl-8-(1-D-ribityl)lumazine  (cytosol)
   Genes: Psychrobacter_sp._A36_bc80__testmultiplegenomes.RAST.CDS.917

6. 6 7 Dimethyl 8 1 D ribityllumazine 6 7 dimethyl 8 1 D ribityllumazine 2 3 butanediyltransferase, EC 2.5.1.9
   H+ + 2 6,7-Dimethyl-8-(1-D-ribityl)lumazine => Riboflavin + 4-(1-D-Ribitylamino)-5-aminouracil  (cytosol)
   Genes: Psychrobacter_sp._A36_bc80__testmultiplegenomes.RAST.CDS.702

7. ATP riboflavin 5 phosphotransferase, EC 2.7.1.26
   ATP + Riboflavin <=> H+ + ADP + FMN  (cytosol)
   Genes: Psychrobacter_sp._A36_bc80__testmultiplegenomes.RAST.CDS.1474 or Psychrobacter_sp._A36_bc80__testmultiplegenomes.RAST.CDS.1475

8. ATP FMN adenylyltransferase, EC 2.7.7.2
   ATP + FMN => Diphosphate + FAD  (cytosol)
   Genes: Psychrobacter_sp._A36_bc80__testmultiplegenomes.RAST.CDS.1475 or Psychrobacter_sp._A36_bc80__testmultiplegenomes.RAST.CDS.1474

9. 2 5 diamino 6 ribitylamino 43H pyrimidinone 5 phosphate deaminase, EC 3.5.4.-
   H2O + H+ + 2,5-diamino-6-ribitylamino-4(3H)-pyrimidinone 5'-phosphate => Ammonium + 5-Amino-6-(5'-phosphoribitylamino)uracil  (cytosol)
   Genes: Psychrobacter_sp._A36_bc80__testmultiplegenomes.RAST.CDS.701 or Psychrobacter_sp._A36_bc80__testmultiplegenomes.RAST.CDS.700

Genes: Psychrobacter_sp._A36_bc80__testmultiplegenomes.RAST.CDS.702, Psychrobacter_sp._A36_bc80__testmultiplegenomes.RAST.CDS.1475, Psychrobacter_sp._A36_bc80__testmultiplegenomes.RAST.CDS.1474, Psychrobacter_sp._A36_bc80__testmultiplegenomes.RAST.CDS.3446, Psychrobacter_sp._A36_bc80__testmultiplegenomes.RAST.CDS.527, Psychrobacter_sp._A36_bc80__testmultiplegenomes.RAST.CDS.528, Psychrobacter_sp._A36_bc80__testmultiplegenomes.RAST.CDS.3445, Psychrobacter_sp._A36_bc80__testmultiplegenomes.RAST.CDS.252, Psychrobacter_sp._A36_bc80__testmultiplegenomes.RAST.CDS.701, Psychrobacter_sp._A36_bc80__testmultiplegenomes.RAST.CDS.700, Psychrobacter_sp._A36_bc80__testmultiplegenomes.RAST.CDS.917

Subsystem: Riboflavin metabolism